A KEGG organism pathway
Organism: Stenotrophomonas maltophilia R551-3 (Prokaryotes > Bacteria > other Gammaproteobacteria > Stenotrophomonas) (part 1 of 2)
The steps and any description are KEGG's general ones. This genome's genes are matched to them by orthology.

Reaction sequence 1:
1. beta-D-Glucose 6-phosphate <=> D-Glucono-1,5-lactone 6-phosphate. beta-D-Glucose 6-phosphate + NADP+ <=> D-Glucono-1,5-lactone 6-phosphate + NADPH + H+ (R02736, EC 1.1.1.363, 1.1.1.49). Catalysed by glucose-6-phosphate 1-dehydrogenase: Smal_1531. Alternatively: beta-D-Glucose 6-phosphate + NAD+ <=> D-Glucono-1,5-lactone 6-phosphate + NADH + H+ (R10907, EC 1.1.1.363). Catalysed by glucose-6-phosphate 1-dehydrogenase: Smal_1531.
2. D-Glucono-1,5-lactone 6-phosphate <=> 6-Phospho-D-gluconate. D-Glucono-1,5-lactone 6-phosphate + H2O <=> 6-Phospho-D-gluconate (R02035, EC 3.1.1.31). Catalysed by 6-phosphogluconolactonase: Smal_1529.
3. 6-Phospho-D-gluconate <=> D-Ribulose 5-phosphate. 6-Phospho-D-gluconate + NADP+ <=> D-Ribulose 5-phosphate + CO2 + NADPH + H+ (R01528, EC 1.1.1.44). Catalysed by 6-phosphogluconate dehydrogenase: Smal_3438. Alternatively: 6-Phospho-D-gluconate + NAD+ <=> D-Ribulose 5-phosphate + CO2 + NADH + H+ (R10221, EC 1.1.1.343). Catalysed by 6-phosphogluconate dehydrogenase: Smal_3438.
4. D-Ribulose 5-phosphate <=> D-Xylulose 5-phosphate (R01529, EC 5.1.3.1). Catalysed by ribulose-phosphate 3-epimerase: Smal_3725.
5. From the product of step 3: D-Ribulose 5-phosphate <=> D-Ribose 5-phosphate. D-Ribose 5-phosphate <=> D-Ribulose 5-phosphate (R01056, EC 5.3.1.6). Catalysed by ribose 5-phosphate isomerase A: Smal_3283.
6. D-Ribose 5-phosphate + D-Xylulose 5-phosphate <=> Sedoheptulose 7-phosphate + D-Glyceraldehyde 3-phosphate. Sedoheptulose 7-phosphate + D-Glyceraldehyde 3-phosphate <=> D-Ribose 5-phosphate + D-Xylulose 5-phosphate (R01641, EC 2.2.1.1). Catalysed by transketolase: Smal_3228.
7. Sedoheptulose 7-phosphate + D-Glyceraldehyde 3-phosphate <=> D-Erythrose 4-phosphate + D-Fructose 6-phosphate (R08575, EC 2.2.1.2). Catalysed by transaldolase: Smal_0685.
8. D-Erythrose 4-phosphate + D-Xylulose 5-phosphate <=> D-Fructose 6-phosphate + D-Glyceraldehyde 3-phosphate. D-Fructose 6-phosphate + D-Glyceraldehyde 3-phosphate <=> D-Erythrose 4-phosphate + D-Xylulose 5-phosphate (R01067, EC 2.2.1.1). Catalysed by transketolase: Smal_3228.
9. D-Fructose 6-phosphate <=> alpha-D-Glucose 6-phosphate. alpha-D-Glucose 6-phosphate <=> D-Fructose 6-phosphate (R13199, EC 5.3.1.9). Catalysed by glucose-6-phosphate isomerase: Smal_1521.
10. alpha-D-Glucose 6-phosphate <=> beta-D-Glucose 6-phosphate (R02739, EC 5.1.3.15, 5.3.1.9). Catalysed by glucose-6-phosphate 1-epimerase: Smal_3996; glucose-6-phosphate isomerase: Smal_1521.

Reaction sequence 2:
1. Oxaloacetate + Propanoyl-CoA <=> 2-Methylcitrate. 2-Methylcitrate + CoA <=> Propanoyl-CoA + Oxaloacetate + H2O (R00931, EC 2.3.3.5). Catalysed by 2-methylcitrate synthase: Smal_3029.
2. 2-Methylcitrate <=> 2-Methyl-trans-aconitate. 2-Methylcitrate <=> 2-Methyl-trans-aconitate + H2O (R11263, EC 4.2.1.117). Catalysed by 2-methylcitrate dehydratase (2-methyl-trans-aconitate forming): Smal_3028.
3. 2-Methyl-trans-aconitate <=> (Z)-But-2-ene-1,2,3-tricarboxylate (R11264, EC 5.3.3.-). Catalysed by 2-methylaconitate isomerase: Smal_3025.
Alternative to steps 2-3: 2-Methylcitrate <=> (Z)-But-2-ene-1,2,3-tricarboxylate. 2-Methylcitrate <=> (Z)-But-2-ene-1,2,3-tricarboxylate + H2O (R04424, EC 4.2.1.79). Catalysed by 2-methylcitrate dehydratase: Smal_3024.
4. (Z)-But-2-ene-1,2,3-tricarboxylate <=> (2S,3R)-3-Hydroxybutane-1,2,3-tricarboxylate. (2S,3R)-3-Hydroxybutane-1,2,3-tricarboxylate <=> (Z)-But-2-ene-1,2,3-tricarboxylate + H2O (R04425, EC 4.2.1.99). Catalysed by aconitate hydratase 2 / 2-methylisocitrate dehydratase: Smal_1839; aconitate hydratase A / 2-methylisocitrate dehydratase: Smal_1836.
5. (2S,3R)-3-Hydroxybutane-1,2,3-tricarboxylate <=> Succinate. (2S,3R)-3-Hydroxybutane-1,2,3-tricarboxylate <=> Pyruvate + Succinate (R00409, EC 4.1.3.30). Catalysed by isocitrate/methylisocitrate lyase: Smal_0189; methylisocitrate lyase: Smal_3030.
6. Succinate <=> Fumarate. Quinone + Succinate <=> Hydroquinone + Fumarate (R02164, EC 1.3.5.1). Catalysed by succinate dehydrogenase flavoprotein subunit: Smal_1537; succinate dehydrogenase iron-sulfur subunit: Smal_1538; succinate dehydrogenase cytochrome b subunit: Smal_1535; succinate dehydrogenase membrane anchor subunit: Smal_1536.
7. Fumarate <=> (S)-Malate. (S)-Malate <=> Fumarate + H2O (R01082, EC 4.2.1.2). Catalysed by fumarate hydratase, class I: Smal_2655; fumarate hydratase, class II: Smal_2626.
8. (S)-Malate <=> Oxaloacetate. (S)-Malate + NAD+ <=> Oxaloacetate + NADH + H+ (R00342, EC 1.1.1.37). Catalysed by malate dehydrogenase: Smal_0790. Alternatively: (S)-Malate + Quinone <=> Oxaloacetate + Hydroquinone (R00361, EC 1.1.5.4). Catalysed by malate dehydrogenase (quinone): Smal_1083.

Reaction sequence 3:
1. beta-D-Glucose 6-phosphate <=> D-Glucono-1,5-lactone 6-phosphate. Reaction R02736 (Smal_1531), as in step 1 of reaction sequence 1.
2. D-Glucono-1,5-lactone 6-phosphate <=> 6-Phospho-D-gluconate. Reaction R02035 (Smal_1529), as in step 2 of reaction sequence 1.
3. 6-Phospho-D-gluconate <=> 2-Dehydro-3-deoxy-6-phospho-D-gluconate. 6-Phospho-D-gluconate <=> 2-Dehydro-3-deoxy-6-phospho-D-gluconate + H2O (R02036, EC 4.2.1.12). Catalysed by phosphogluconate dehydratase: Smal_1528.
4. 2-Dehydro-3-deoxy-6-phospho-D-gluconate <=> D-Glyceraldehyde 3-phosphate + Pyruvate (R05605, EC 4.1.2.14). Catalysed by 2-dehydro-3-deoxyphosphogluconate aldolase / (4S)-4-hydroxy-2-oxoglutarate aldolase: Smal_0029, Smal_1527.

Reaction sequence 4 (genes listed for only part of it):
1. CO2 + D-Ribulose 1,5-bisphosphate <=> 3-Phospho-D-glycerate. Reaction R00024. No gene is listed for this step.
2. 3-Phospho-D-glycerate <=> 3-Phospho-D-glyceroyl phosphate. ATP + 3-Phospho-D-glycerate <=> ADP + 3-Phospho-D-glyceroyl phosphate (R01512, EC 2.7.2.3). Catalysed by phosphoglycerate kinase: Smal_3216.
3. 3-Phospho-D-glyceroyl phosphate <=> D-Glyceraldehyde 3-phosphate. D-Glyceraldehyde 3-phosphate + Orthophosphate + NAD+ <=> 3-Phospho-D-glyceroyl phosphate + NADH + H+ (R01061, EC 1.2.1.12). Catalysed by glyceraldehyde 3-phosphate dehydrogenase (phosphorylating): Smal_3219.
4. D-Glyceraldehyde 3-phosphate <=> Glycerone phosphate (R01015, EC 5.3.1.1). Catalysed by triosephosphate isomerase (TIM): Smal_2833.
5. D-Glyceraldehyde 3-phosphate + Glycerone phosphate <=> D-Fructose 1,6-bisphosphate. D-Fructose 1,6-bisphosphate <=> Glycerone phosphate + D-Glyceraldehyde 3-phosphate (R01068, EC 4.1.2.13). Catalysed by fructose-bisphosphate aldolase, class I: Smal_3213.
6. D-Fructose 1,6-bisphosphate <=> D-Fructose 6-phosphate. D-Fructose 1,6-bisphosphate + H2O <=> D-Fructose 6-phosphate + Orthophosphate (R00762, EC 3.1.3.11). Catalysed by fructose-1,6-bisphosphatase I: Smal_0020.
7. D-Fructose 6-phosphate + D-Glyceraldehyde 3-phosphate <=> D-Erythrose 4-phosphate + D-Xylulose 5-phosphate. Reaction R01067 (Smal_3228), as in step 8 of reaction sequence 1.
8. D-Erythrose 4-phosphate + Glycerone phosphate <=> Sedoheptulose 1,7-bisphosphate. Sedoheptulose 1,7-bisphosphate <=> Glycerone phosphate + D-Erythrose 4-phosphate (R01829, EC 4.1.2.13). Catalysed by fructose-bisphosphate aldolase, class I: Smal_3213.
9. From the product of step 7: D-Erythrose 4-phosphate + D-Fructose 6-phosphate <=> Sedoheptulose 7-phosphate + D-Glyceraldehyde 3-phosphate. Reaction R08575 (Smal_0685), as in step 7 of reaction sequence 1.
10. From the product of step 8: Sedoheptulose 1,7-bisphosphate <=> Sedoheptulose 7-phosphate. Reaction R01845. No gene is listed for this step.
11. Sedoheptulose 7-phosphate + D-Glyceraldehyde 3-phosphate <=> D-Ribose 5-phosphate + D-Xylulose 5-phosphate. Reaction R01641 (Smal_3228), as in step 6 of reaction sequence 1.
12. D-Ribose 5-phosphate <=> D-Ribulose 5-phosphate. Reaction R01056 (Smal_3283), as in step 5 of reaction sequence 1.
13. From the product of step 11: D-Xylulose 5-phosphate <=> D-Ribulose 5-phosphate. Reaction R01529 (Smal_3725), as in step 4 of reaction sequence 1.
14. D-Ribulose 5-phosphate <=> D-Ribulose 1,5-bisphosphate. Reaction R01523. No gene is listed for this step.

Reaction sequence 5 (genes listed for only part of it):
1. Acetyl-CoA <=> Pyruvate. Reaction R01196 or R10866. No gene is listed for this step.
2. Pyruvate <=> Phosphoenolpyruvate. ATP + Pyruvate + H2O <=> AMP + Phosphoenolpyruvate + Orthophosphate (R00199, EC 2.7.9.2). Catalysed by pyruvate, water dikinase: Smal_2422.
3. Phosphoenolpyruvate <=> Oxaloacetate. Orthophosphate + Oxaloacetate <=> H2O + Phosphoenolpyruvate + CO2 (R00345, EC 4.1.1.31). Catalysed by phosphoenolpyruvate carboxylase: Smal_0628.
4. Oxaloacetate <=> (S)-Malate. Reaction R00342 (Smal_0790), as in step 8 of reaction sequence 2.
5. (S)-Malate <=> Fumarate. Reaction R01082 (Smal_2655, Smal_2626), as in step 7 of reaction sequence 2.
6. Fumarate <=> Succinate. Reaction R02164 (Smal_1537, Smal_1538, Smal_1535, Smal_1536), as in step 6 of reaction sequence 2.
7. Succinate <=> Succinyl-CoA. ATP + Succinate + CoA <=> ADP + Orthophosphate + Succinyl-CoA (R00405, EC 6.2.1.5). Catalysed by succinyl-CoA synthetase alpha subunit: Smal_3163; succinyl-CoA synthetase beta subunit: Smal_3164.
8. Succinyl-CoA <=> 2-Oxoglutarate. Reaction R01197. No gene is listed for this step.
9. 2-Oxoglutarate <=> Isocitrate. Isocitrate + NADP+ <=> 2-Oxoglutarate + CO2 + NADPH + H+ (R00267, EC 1.1.1.42). Catalysed by isocitrate dehydrogenase: Smal_3684.
10. Isocitrate <=> cis-Aconitate. Isocitrate <=> cis-Aconitate + H2O (R01900, EC 4.2.1.3). Catalysed by aconitate hydratase 2 / 2-methylisocitrate dehydratase: Smal_1839; aconitate hydratase A / 2-methylisocitrate dehydratase: Smal_1836.
11. cis-Aconitate <=> Citrate. Citrate <=> cis-Aconitate + H2O (R01325, EC 4.2.1.3). Catalysed by aconitate hydratase 2 / 2-methylisocitrate dehydratase: Smal_1839; aconitate hydratase A / 2-methylisocitrate dehydratase: Smal_1836.
12. Citrate <=> (3S)-Citryl-CoA. Reaction R01322. No gene is listed for this step.
13. (3S)-Citryl-CoA <=> Oxaloacetate + Acetyl-CoA. Reaction R00354. No gene is listed for this step.

Reaction sequence 6 (genes listed for only part of it):
1. p-Xylene <=> 4-Methylbenzyl alcohol. Reaction R05288. No gene is listed for this step.
2. 4-Methylbenzyl alcohol <=> p-Tolualdehyde. 4-Methylbenzyl alcohol + NAD+ <=> p-Tolualdehyde + NADH + H+ (R05282, EC 1.1.1.90). Catalysed by aryl-alcohol dehydrogenase: Smal_3489.
3. p-Tolualdehyde <=> Toluate. p-Tolualdehyde + NADP+ + H2O <=> Toluate + NADPH + H+ (R05289, EC 1.2.1.28). Catalysed by benzaldehyde dehydrogenase (NAD): Smal_3490.
4. New starting compound: o-Xylene <=> 2-Methylbenzyl alcohol. Reaction R05442. No gene is listed for this step.
5. 2-Methylbenzyl alcohol <=> 2-Methylbenzaldehyde. 2-Methylbenzyl alcohol + NAD+ <=> 2-Methylbenzaldehyde + NADH + H+ (R05348, EC 1.1.1.90). Catalysed by aryl-alcohol dehydrogenase: Smal_3489.
6. 2-Methylbenzaldehyde <=> o-Toluate. 2-Methylbenzaldehyde + NADP+ + H2O <=> o-Toluate + NADPH + H+ (R05663, EC 1.2.1.28). Catalysed by benzaldehyde dehydrogenase (NAD): Smal_3490.
7. New starting compound: m-Xylene <=> 3-Methylbenzyl alcohol. Reaction R05443. No gene is listed for this step.
8. 3-Methylbenzyl alcohol <=> 3-Methylbenzaldehyde. 3-Methylbenzyl alcohol + NAD+ <=> 3-Methylbenzaldehyde + NADH + H+ (R05347, EC 1.1.1.90). Catalysed by aryl-alcohol dehydrogenase: Smal_3489.
9. 3-Methylbenzaldehyde <=> m-Methylbenzoate. 3-Methylbenzaldehyde + NADP+ + H2O <=> m-Methylbenzoate + NADPH + H+ (R05664, EC 1.2.1.28). Catalysed by benzaldehyde dehydrogenase (NAD): Smal_3490.

Reaction sequence 7 (genes listed for only part of it):
1. Toluene <=> Benzyl alcohol. Reaction R02550. No gene is listed for this step.
2. Benzyl alcohol <=> Benzaldehyde. Benzyl alcohol + NAD+ <=> Benzaldehyde + NADH + H+ (R01763, EC 1.1.1.90). Catalysed by aryl-alcohol dehydrogenase: Smal_3489.
3. Benzaldehyde <=> Benzoate. Benzaldehyde + NAD+ + H2O <=> Benzoate + NADH + H+ (R01419, EC 1.2.1.28). Catalysed by benzaldehyde dehydrogenase (NAD): Smal_3490.

Reaction sequence 8 (genes listed for only part of it):
1. Nitrate <=> Nitrite. Nitrite + Acceptor + H2O <=> Nitrate + Reduced acceptor (R00798, EC 1.7.99.-). Catalysed by nitrate reductase / nitrite oxidoreductase, alpha subunit: Smal_2236; nitrate reductase / nitrite oxidoreductase, beta subunit: Smal_2235; nitrate reductase gamma subunit: Smal_2233. Alternatively: Nitrate + Hydroquinone <=> Nitrite + Quinone + H2O (R09497, EC 1.7.5.1). Catalysed by nitrate reductase / nitrite oxidoreductase, alpha subunit: Smal_2236; nitrate reductase / nitrite oxidoreductase, beta subunit: Smal_2235; nitrate reductase gamma subunit: Smal_2233.
2. Nitrite <=> Ammonia. Reaction R00787 or R05712. No gene is listed for this step.

Further reactions:
Acetyl-CoA <=> Malonyl-CoA. ATP + Acetyl-CoA + HCO3- <=> ADP + Orthophosphate + Malonyl-CoA (R00742, EC 6.4.1.2). Catalysed by acetyl-CoA carboxylase, biotin carboxylase subunit: Smal_3649; acetyl-CoA carboxylase carboxyl transferase subunit alpha: Smal_1249; acetyl-CoA carboxylase carboxyl transferase subunit beta: Smal_2840; acetyl-CoA carboxylase biotin carboxyl carrier protein: Smal_3648.
3-Hydroxypropionyl-CoA <=> Propenoyl-CoA. 3-Hydroxypropionyl-CoA <=> Propenoyl-CoA + H2O (R03045, EC 4.2.1.17). Catalysed by 3-hydroxyacyl-CoA dehydrogenase / enoyl-CoA hydratase / 3-hydroxybutyryl-CoA epimerase: Smal_2982.
Propenoyl-CoA <=> Propanoyl-CoA. Propanoyl-CoA + NADP+ <=> Propenoyl-CoA + NADPH + H+ (R00919, EC 1.3.1.-). Catalysed by acrylyl-CoA reductase (NADPH): Smal_2475, Smal_3017.
Crotonoyl-CoA <=> (S)-3-Hydroxybutanoyl-CoA. (S)-3-Hydroxybutanoyl-CoA <=> Crotonoyl-CoA + H2O (R03026, EC 4.2.1.17). Catalysed by 3-hydroxyacyl-CoA dehydrogenase / enoyl-CoA hydratase / 3-hydroxybutyryl-CoA epimerase: Smal_2982.
(S)-3-Hydroxybutanoyl-CoA <=> Acetoacetyl-CoA. (S)-3-Hydroxybutanoyl-CoA + NAD+ <=> Acetoacetyl-CoA + NADH + H+ (R01975, EC 1.1.1.35). Catalysed by 3-hydroxyacyl-CoA dehydrogenase / enoyl-CoA hydratase / 3-hydroxybutyryl-CoA epimerase: Smal_2982; 3-hydroxyacyl-CoA dehydrogenase: Smal_1654.
Acetoacetyl-CoA <=> Acetyl-CoA. 2 Acetyl-CoA <=> CoA + Acetoacetyl-CoA (R00238, EC 2.3.1.16, 2.3.1.9). Catalysed by acetyl-CoA C-acetyltransferase: Smal_0128, Smal_2955; acetyl-CoA acyltransferase: Smal_1653.
Acetoacetyl-CoA <=> (R)-3-Hydroxybutanoyl-CoA. (R)-3-Hydroxybutanoyl-CoA + NADP+ <=> Acetoacetyl-CoA + NADPH + H+ (R01977, EC 1.1.1.36). Catalysed by acetoacetyl-CoA reductase: Smal_2750, Smal_3362.
Oxaloacetate + Acetyl-CoA <=> Citrate. Citrate + CoA <=> Acetyl-CoA + H2O + Oxaloacetate (R00351, EC 2.3.3.1, 2.3.3.5). Catalysed by citrate synthase: Smal_3253; 2-methylcitrate synthase: Smal_3029.
Isocitrate <=> Oxalosuccinate. Isocitrate + NADP+ <=> Oxalosuccinate + NADPH + H+ (R01899, EC 1.1.1.42). Catalysed by isocitrate dehydrogenase: Smal_3684.
Oxalosuccinate <=> 2-Oxoglutarate. Oxalosuccinate <=> 2-Oxoglutarate + CO2 (R00268, EC 1.1.1.42). Catalysed by isocitrate dehydrogenase: Smal_3684.
2-Oxoglutarate <=> L-Glutamate. L-Glutamate + NADP+ + H2O <=> 2-Oxoglutarate + Ammonia + NADPH + H+ (R00248, EC 1.4.1.13). Catalysed by glutamate synthase (NADPH) large chain: Smal_0064; glutamate synthase (NADPH) small chain: Smal_0063.
5-Aminopentanoate <=> 5-Oxopentanoate. 5-Aminopentanoate + 2-Oxoglutarate <=> 5-Oxopentanoate + L-Glutamate (R02274, EC 2.6.1.48). Catalysed by 4-aminobutyrate aminotransferase / (S)-3-amino-2-methylpropionate transaminase / 5-aminovalerate transaminase: Smal_1183.
5-Oxopentanoate <=> Glutarate. 5-Oxopentanoate + NAD+ + H2O <=> Glutarate + NADH + H+ (R02401, EC 1.2.1.20). Catalysed by succinate-semialdehyde dehydrogenase / glutarate-semialdehyde dehydrogenase: Smal_1346.
Glutaryl-CoA <=> Crotonoyl-CoA. Glutaryl-CoA + Electron-transferring flavoprotein <=> Crotonoyl-CoA + Reduced electron-transferring flavoprotein + CO2 (R02488, EC 1.3.8.6). Catalysed by glutaryl-CoA dehydrogenase: Smal_0159.
L-Lysine <=> D-Lysine (R00460, EC 5.1.1.10). Catalysed by amino-acid racemase: Smal_2793.
L-2-Aminoadipate 6-semialdehyde <=> L-2-Aminoadipate (R13037). Catalysed by L-aminoadipate-semialdehyde dehydrogenase: Smal_1728.
2-Oxoadipate <=> (R)-2-Hydroxyglutarate. 2-Oxoadipate + Oxygen <=> (R)-2-Hydroxyglutarate + CO2 (R13011, EC 1.13.11.93). Catalysed by 2-oxoadipate dioxygenase/decarboxylase: Smal_0349.
Glycine <=> L-Serine. 5,10-Methylenetetrahydrofolate + Glycine + H2O <=> Tetrahydrofolate + L-Serine (R00945, EC 2.1.2.1). Catalysed by glycine hydroxymethyltransferase: Smal_0573.
Hydroxypyruvate <=> D-Glycerate. D-Glycerate + NAD+ <=> Hydroxypyruvate + NADH + H+ (R01388, EC 1.1.1.81). Catalysed by glyoxylate/hydroxypyruvate/2-ketogluconate reductase: Smal_2855.
2-Phospho-D-glycerate <=> Phosphoenolpyruvate. 2-Phospho-D-glycerate <=> Phosphoenolpyruvate + H2O (R00658, EC 4.2.1.11). Catalysed by enolase 1/2/3: Smal_1452.
trans-Cinnamate <=> cis-3-(3-Carboxyethenyl)-3,5-cyclohexadiene-1,2-diol. trans-Cinnamate + Oxygen + NADH + H+ <=> cis-3-(3-Carboxyethenyl)-3,5-cyclohexadiene-1,2-diol + NAD+ (R06783, EC 1.14.12.19). Catalysed by 3-phenylpropionate/trans-cinnamate dioxygenase ferredoxin component: Smal_0994.
5-Carboxy-2-pentenoyl-CoA <=> (3S)-3-Hydroxyadipyl-CoA. 5-Carboxy-2-pentenoyl-CoA + H2O <=> (3S)-3-Hydroxyadipyl-CoA (R06942, EC 4.2.1.17). Catalysed by 3-hydroxyacyl-CoA dehydrogenase / enoyl-CoA hydratase / 3-hydroxybutyryl-CoA epimerase: Smal_2982.
(3S)-3-Hydroxyadipyl-CoA <=> 3-Oxoadipyl-CoA. (3S)-3-Hydroxyadipyl-CoA + NAD+ <=> 3-Oxoadipyl-CoA + NADH + H+ (R06941, EC 1.1.1.35). Catalysed by 3-hydroxyacyl-CoA dehydrogenase / enoyl-CoA hydratase / 3-hydroxybutyryl-CoA epimerase: Smal_2982.
3-Oxoadipyl-CoA <=> Succinyl-CoA. Succinyl-CoA + Acetyl-CoA <=> CoA + 3-Oxoadipyl-CoA (R00829, EC 2.3.1.16). Catalysed by acetyl-CoA acyltransferase: Smal_1653.
Acetate <=> Acetyl-CoA. ATP + Acetate + CoA <=> AMP + Diphosphate + Acetyl-CoA (R00235, EC 6.2.1.1). Catalysed by acetyl-CoA synthetase: Smal_3974.
10-Formyltetrahydrofolate <=> 5,10-Methenyltetrahydrofolate. 5,10-Methenyltetrahydrofolate + H2O <=> 10-Formyltetrahydrofolate + H+ (R01655, EC 3.5.4.9). Catalysed by methylenetetrahydrofolate dehydrogenase (NADP+) / methenyltetrahydrofolate cyclohydrolase: Smal_1669.
5,10-Methenyltetrahydrofolate <=> 5,10-Methylenetetrahydrofolate. 5,10-Methylenetetrahydrofolate + NADP+ <=> 5,10-Methenyltetrahydrofolate + NADPH (R01220, EC 1.5.1.5). Catalysed by methylenetetrahydrofolate dehydrogenase (NADP+) / methenyltetrahydrofolate cyclohydrolase: Smal_1669.
5,10-Methylenetetrahydrofolate <=> 5-Methyltetrahydrofolate. 5-Methyltetrahydrofolate + NAD+ <=> 5,10-Methylenetetrahydrofolate + NADH + H+ (R07168, EC 1.5.1.54). Catalysed by methylenetetrahydrofolate reductase (NADH): Smal_0614, Smal_2038.
(2R)-3-Sulfolactate <=> 3-Sulfopyruvate. (2R)-3-Sulfolactate + NAD+ <=> 3-Sulfopyruvate + NADH + H+ (R07136, EC 1.1.1.37). Catalysed by malate dehydrogenase: Smal_0790.
L-Aspartate <=> 4-Phospho-L-aspartate. ATP + L-Aspartate <=> ADP + 4-Phospho-L-aspartate (R00480, EC 2.7.2.4). Catalysed by bifunctional aspartokinase / homoserine dehydrogenase 1: Smal_1749; bifunctional diaminopimelate decarboxylase / aspartate kinase: Smal_1011.
4-Phospho-L-aspartate <=> L-Aspartate 4-semialdehyde. L-Aspartate 4-semialdehyde + Orthophosphate + NADP+ <=> 4-Phospho-L-aspartate + NADPH + H+ (R02291, EC 1.2.1.11). Catalysed by aspartate-semialdehyde dehydrogenase: Smal_2854.
2-Dehydro-3-deoxy-D-gluconate <=> 2-Dehydro-3-deoxy-6-phospho-D-gluconate. ATP + 2-Dehydro-3-deoxy-D-gluconate <=> ADP + 2-Dehydro-3-deoxy-6-phospho-D-gluconate (R01541, EC 2.7.1.45). Catalysed by 2-dehydro-3-deoxygluconokinase: Smal_2071.
3-Oxopropanoate <=> Acetyl-CoA. 3-Oxopropanoate + CoA + NAD+ <=> Acetyl-CoA + CO2 + NADH + H+ (R00705, EC 1.2.1.18, 1.2.1.27). Catalysed by malonate-semialdehyde dehydrogenase (acetylating) / methylmalonate-semialdehyde dehydrogenase: Smal_0219.
3-Oxopropanoate <=> Acetyl-CoA. 3-Oxopropanoate + CoA + NADP+ <=> Acetyl-CoA + CO2 + NADPH + H+ (R00706, EC 1.2.1.18). Catalysed by malonate-semialdehyde dehydrogenase (acetylating) / methylmalonate-semialdehyde dehydrogenase: Smal_0219.
D-Fructose 6-phosphate <=> D-Fructose 1,6-bisphosphate. ATP + D-Fructose 6-phosphate <=> ADP + D-Fructose 1,6-bisphosphate (R00756, EC 2.7.1.11). Catalysed by ATP-dependent phosphofructokinase / diphosphate-dependent phosphofructokinase: Smal_3303.
(S)-Malate <=> Pyruvate + CO2. (S)-Malate + NADP+ <=> Pyruvate + CO2 + NADPH + H+ (R00216, EC 1.1.1.40). Catalysed by malate dehydrogenase (oxaloacetate-decarboxylating)(NADP+): Smal_3352.
Sulfite <=> Hydrogen sulfide. Hydrogen sulfide + 3 NADP+ + 3 H2O <=> Sulfite + 3 NADPH + 3 H+ (R00858, EC 1.8.1.2). Catalysed by sulfite reductase (NADPH) flavoprotein alpha-component: Smal_0983, Smal_2225, Smal_3632.
3-(Methylthio)propanoyl-CoA <=> 3-(Methylthio)acryloyl-CoA. 3-(Methylthio)propanoyl-CoA + Acceptor <=> 3-(Methylthio)acryloyl-CoA + Reduced acceptor (R11130, EC 1.3.99.41). Catalysed by 3-(methylsulfanyl)propanoyl-CoA dehydrogenase: Smal_2777.
Thiosulfate <=> Tetrathionate. 2 Thiosulfate + 2 Ferricytochrome c <=> Tetrathionate + 2 Ferrocytochrome c (R00029, EC 1.8.2.2). Catalysed by thiosulfate dehydrogenase: Smal_1496.
Glycolate <=> Glyoxylate. Glycolate + NADP+ <=> Glyoxylate + NADPH + H+ (R00465, EC 1.1.1.79). Catalysed by glyoxylate/hydroxypyruvate/2-ketogluconate reductase: Smal_2855.
Succinate <=> Succinyl-CoA. Succinyl-CoA + Acetate <=> Acetyl-CoA + Succinate (R10343, EC 2.8.3.18). Catalysed by succinyl-CoA:acetate CoA-transferase: Smal_0350.
Fumarate + Acetoacetate <=> 4-Fumarylacetoacetate. Acetoacetate + Fumarate <=> 4-Fumarylacetoacetate + H2O (R01364, EC 3.7.1.2). Catalysed by fumarylacetoacetate (FAA) hydrolase: Smal_0481.
(S)-Malate <=> Glyoxylate. (S)-Malate + CoA <=> Acetyl-CoA + H2O + Glyoxylate (R00472, EC 2.3.3.9). Catalysed by malate synthase: Smal_0188.
Pyruvate <=> Phosphoenolpyruvate. ATP + Pyruvate <=> ADP + Phosphoenolpyruvate (R00200, EC 2.7.1.40). Catalysed by pyruvate kinase: Smal_3214.
Pyruvate <=> Acetyl-CoA. Pyruvate + CoA + NAD+ <=> Acetyl-CoA + CO2 + NADH + H+ (R00209, EC 1.2.1.104). Catalysed by pyruvate dehydrogenase E1 component: Smal_0365, Smal_1488; dihydrolipoyl dehydrogenase: Smal_2632, Smal_3520; pyruvate dehydrogenase E2 component (dihydrolipoyllysine-residue acetyltransferase): Smal_3521.
Succinate semialdehyde <=> Succinate. Succinate semialdehyde + NAD+ + H2O <=> Succinate + NADH + H+ (R00713, EC 1.2.1.16, 1.2.1.24). Catalysed by succinate-semialdehyde dehydrogenase / glutarate-semialdehyde dehydrogenase: Smal_1346; succinate-semialdehyde dehydrogenase: Smal_1825.
Succinate semialdehyde <=> Succinate. Succinate semialdehyde + NADP+ + H2O <=> Succinate + NADPH + H+ (R00714, EC 1.2.1.16, 1.2.1.79). Catalysed by succinate-semialdehyde dehydrogenase / glutarate-semialdehyde dehydrogenase: Smal_1346; succinate-semialdehyde dehydrogenase: Smal_1825.

The pathway described above: Microbial metabolism in diverse environments - Stenotrophomonas maltophilia R551-3
KEGG pathway smt01120
Class: Pathway map
